Sulfur metabolism in an organism or community that the file does not name
Subsystem of model_w_kdg_ex (C-CoMP-STC/GEM-mit1002), a genome-scale metabolic model of an organism or community that the file does not name. It holds 6 reactions and 10 genes.
The model file names no subsystems; reactions are grouped by the subsystem or pathway that their identifiers have in BiGG, VMH, KEGG or MetaCyc, so a group may be only a fragment of its pathway.

1. thiosulfate:cyanide sulfurtranserase (rxn01416_c0), EC 2.8.1.1
   HCN + H2S2O3 <=> H+ + Sulfite + Thiocyanate  (cytosol)
   Genes: glpE

2. Sulfite:oxygen oxidoreductase (rxn00383_c0), EC 1.8.3.1
   H2O + O2 + Sulfite => H2O2 + Sulfate + H+  (cytosol)
   Genes: G_WP_049585669.1

3. hydrogen-sulfide:NADP+ oxidoreductase (rxn00623_c0), EC 1.8.2.2, 1.8.1.2
   3 NADPH + 3 H+ + Sulfite => 3 H2O + 3 NADP + H2S  (cytosol)
   Genes: cysI and (G_WP_014950719.1 or cysJ)

4. 3'-Phospho-5'-adenylyl sulfate 3'-phosphohydrolase (rxn00360_c0), EC 3.1.3.7
   H2O + 3-phosphoadenylylsulfate => Phosphate + APS  (cytosol)
   Genes: cysQ and cysQ

5. AMP,sulfite:thioredoxin-disulfide oxidoreductase(adenosine-5'-phosphosulfate-forming) (rxn05256_c0), EC 1.8.4.10
   APS + trdrd => AMP + H+ + Sulfite + trdox  (cytosol)
   Genes: G_WP_049588677.1

6. adenosine 3',5'-bisphosphate,sulfite:oxidized-thioredoxin oxidoreductase (3'-phosphoadenosine-5'-phosphosulfate -forming) (rxn05239_c0), EC 1.8.4.8
   3-phosphoadenylylsulfate + trdrd => Adenosine 3-5-bisphosphate + H+ + Sulfite + trdox  (cytosol)
   Genes: (G_WP_049588882.1 and trxA and G_WP_049585862.1) or G_WP_049588677.1

Genes: G_WP_049585669.1, G_WP_049588677.1, glpE, cysQ, G_WP_049588882.1, trxA, G_WP_049585862.1, cysI, G_WP_014950719.1, cysJ